One subsystem of DL (cumbof/muODE), a genome-scale metabolic model of an organism or community that the file does not name: 27 reactions and 12 genes.

- H+ + Pyruvate + TPP => CO2 + 2-Hydroxyethyl-ThPP in the cytosol. pyruvate:thiamin diphosphate acetaldehydetransferase (decarboxylating) (EC 2.2.1.6), encoded by CP102280_1_1013 or CP102280_1_1210.
- NAD + Ethanol <=> H+ + NADH + Acetaldehyde in the cytosol. Ethanol:NAD+ oxidoreductase (EC 1.1.1.1), encoded by CP102280_1_1227 or CP102280_1_1331 or CP102280_1_1912 or CP102280_1_2056 or CP102280_1_402 or CP102280_1_472.
- NAD + D-erythro-3-Methylmalate => CO2 + NADH + 2-Oxobutyrate in the cytosol. (2R,3S)-3-methylmalate:NAD+ oxidoreductase (EC 1.1.1.85), encoded by CP102280_1_1208.
- NAD + Glycerol <=> H+ + NADH + D-Glyceraldehyde in the cytosol. Glycerol:NAD+ oxidoreductase (EC 1.1.1.1), encoded by CP102280_1_1227 or CP102280_1_1331 or CP102280_1_159 or CP102280_1_1912 or CP102280_1_2056 or CP102280_1_34 or CP102280_1_402 or CP102280_1_472.
- NAD + Retinol <=> H+ + NADH + Retinal in the cytosol. Retinol:NAD+ oxidoreductase (EC 1.1.1.1), encoded by CP102280_1_1227 or CP102280_1_1331 or CP102280_1_1912 or CP102280_1_2056 or CP102280_1_402 or CP102280_1_472.
- NADH + Mevaldate => NAD + Mevalonic acid in the cytosol. (R)-Mevalonate:NAD+ oxidoreductase (EC 1.1.1.1), encoded by CP102280_1_1227 or CP102280_1_1331 or CP102280_1_1912 or CP102280_1_2056 or CP102280_1_402 or CP102280_1_472.
- H+ + NADH + Propanal <=> NAD + Optal in the cytosol. Propane-1,3-diol:NAD+ 1-oxidoreductase (EC 1.1.1.1), encoded by CP102280_1_1227 or CP102280_1_1331 or CP102280_1_1912 or CP102280_1_2056 or CP102280_1_402 or CP102280_1_472.
- NAD + 2-phenylethanol <=> H+ + NADH + alpha-Tolualdehyde in the cytosol. Phenylethylalcohol:NAD+ oxidoreductase (EC 1.1.1.1), encoded by CP102280_1_1227 or CP102280_1_1331 or CP102280_1_1912 or CP102280_1_2056 or CP102280_1_402 or CP102280_1_472.
- H+ + NADH + Butanal <=> NAD + n-Butanol in the cytosol. rxn02527 (EC 1.1.1.-), encoded by CP102280_1_1058 or CP102280_1_1227 or CP102280_1_1331 or CP102280_1_1912 or CP102280_1_472.
- H+ + 3MOP => CO2 + 2-Methylbutanal in the cytosol. (3S)-3-Methyl-2-oxopentanoate carboxy-lyase (EC 4.1.1.72), no gene assigned.
- NAD + Tyrosol <=> H+ + NADH + 4-Hydroxyphenylacetaldehyde in the cytosol. 4-Hydroxyphenylethanol:NAD+ oxidoreductase (EC 1.1.1.1), encoded by CP102280_1_1227 or CP102280_1_1331 or CP102280_1_1912 or CP102280_1_2056 or CP102280_1_402 or CP102280_1_472.
- NAD + 3-Isopropylmalate <=> H+ + NADH + 2-isopropyl-3-oxosuccinate in the cytosol. 3-Isopropylmalate:NAD+ oxidoreductase (EC 1.1.1.85), encoded by CP102280_1_1208.
- NAD + 5beta-Cholestane-3alpha,7alpha,26-triol <=> H+ + NADH + 3alpha,7alpha-Dihydroxy-5beta-cholestan-26-al in the cytosol. rxn03282 (EC 1.1.1.1), encoded by CP102280_1_1227 or CP102280_1_1331 or CP102280_1_1912 or CP102280_1_2056 or CP102280_1_402 or CP102280_1_472.
- NAD + 3,4-Dihydroxyphenylethyleneglycol <=> H+ + NADH + 3,4-Dihydroxymandelaldehyde in the cytosol. 3,4-Dihydroxyphenylethyleneglycol:NAD+ oxidoreductase (EC 1.1.1.1), encoded by CP102280_1_1227 or CP102280_1_1331 or CP102280_1_1912 or CP102280_1_2056 or CP102280_1_402 or CP102280_1_472.
- NAD + Isoamyl alcohol <=> H+ + NADH + 3-Methylbutanal in the cytosol. 3-Methylbutanol:NAD(P) oxidoreductase (EC 1.1.1.1), encoded by CP102280_1_1227 or CP102280_1_1331 or CP102280_1_1912 or CP102280_1_2056 or CP102280_1_402 or CP102280_1_472.
- NAD + 1-Naphthalenemethanol <=> H+ + NADH + 1-Naphthaldehyde in the cytosol. 1-hydroxymethylnaphthalene:NAD+ oxidoreductase (EC 1.1.1.1), encoded by CP102280_1_1227 or CP102280_1_1331 or CP102280_1_1912 or CP102280_1_2056 or CP102280_1_402 or CP102280_1_472.
- NAD + (2-Naphthyl)methanol <=> H+ + NADH + 2-Naphthaldehyde in the cytosol. (2-naphthyl)methanol:NAD+ oxidoreductase (EC 1.1.1.1), encoded by CP102280_1_1227 or CP102280_1_1331 or CP102280_1_1912 or CP102280_1_2056 or CP102280_1_402 or CP102280_1_472.
- H+ + NADH + Chloral hydrate => H2O + NAD + Trichloroethanol in the cytosol. Trichloroethanol:NAD+ oxidoreductase (EC 1.1.1.1), encoded by CP102280_1_1227 or CP102280_1_1331 or CP102280_1_1912 or CP102280_1_2056 or CP102280_1_402 or CP102280_1_472.
- NAD + 3-Isopropylmalate => CO2 + NADH + 4MOP in the cytosol. 3-isopropylmalate dehydrogenase (EC 1.1.1.85), encoded by CP102280_1_1208.
- H+ + 4MOP => CO2 + 3-Methylbutanal in the cytosol. 4-Methyl-2-oxopentanoate decarboxylase (EC 4.1.1.72), no gene assigned.
- H+ + NADH + Aldophosphamide <=> NAD + Alcophosphamide in the cytosol. alcophosphamide:NAD+ oxidoreductase (EC 1.1.1.1), encoded by CP102280_1_1227 or CP102280_1_1331 or CP102280_1_1912 or CP102280_1_2056 or CP102280_1_402 or CP102280_1_472.
- NAD + 2-Phenyl-1,3-propanediol monocarbamate <=> H+ + NADH + 3-Carbamoyl-2-phenylpropionaldehyde in the cytosol. 2-phenyl-1,3-propanediol monocarbamate:NAD+ oxidoreductase (EC 1.1.1.1), encoded by CP102280_1_1227 or CP102280_1_1331 or CP102280_1_1912 or CP102280_1_2056 or CP102280_1_402 or CP102280_1_472.
- NAD + 4-Hydroxy-5-phenyltetrahydro-1,3-oxazin-2-one <=> H+ + NADH + 5-Phenyl-1,3-oxazinane-2,4-dione in the cytosol. 4-hydroxy-5-phenyltetrahydro-1,3-oxazin-2-one:NAD+ oxidoreductase (EC 1.1.1.1), encoded by CP102280_1_1227 or CP102280_1_1331 or CP102280_1_1912 or CP102280_1_2056 or CP102280_1_402 or CP102280_1_472.
- CO2 + 2-methylpropanal => H+ + 3-Methyl-2-oxobutanoate in the cytosol. 3-Methyl-2-oxobutanoate decarboxylase (EC 4.1.1.72), no gene assigned.
- H+ + NADH + 2-methylpropanal => NAD + Isobutyl alcohol in the cytosol. aldehyde dehydrogenase (isobutyl alcohol, NAD) (EC 1.1.1.1), encoded by CP102280_1_1227 or CP102280_1_1331 or CP102280_1_1912 or CP102280_1_2056 or CP102280_1_402 or CP102280_1_472.
- NAD + trans-3-Chloro-2-propene-1-ol <=> H+ + NADH + 3-Chloroallyl aldehyde in the cytosol. trans-3-Chloro-2-propene-1-ol:NAD+ oxidoreductase (EC 1.1.1.1), encoded by CP102280_1_1227 or CP102280_1_1331 or CP102280_1_1912 or CP102280_1_2056 or CP102280_1_402 or CP102280_1_472.
- NAD + cis-3-Chloro-2-propene-1-ol <=> H+ + NADH + cis-3-Chloroallyl aldehyde in the cytosol. cis-3-Chloro-2-propene-1-ol:NAD+ oxidoreductase (EC 1.1.1.1), encoded by CP102280_1_1227 or CP102280_1_1331 or CP102280_1_1912 or CP102280_1_2056 or CP102280_1_402 or CP102280_1_472.

Subsystem: butanol and isobutanol biosynthesis (engineered)